L-lysine degradation X in an organism or community that the file does not name
Subsystem of filtered-Reactions.tbl (DriesClose/Validation-PaRMMoSaHN), a genome-scale metabolic model of an organism or community that the file does not name. It holds 3 reactions and 2 genes.

reaction | equation | compartment | EC | gene rule | PMID
putrescine:2-oxoglutarate aminotransferase | 2-Oxoglutarate + Putrescine => L-Glutamate + 4-Aminobutanal | cytosol | 2.6.1.82 | NOEMGP_12190 | -
rxn05118 | 4-Aminobutanal <=> H2O + 1-Pyrroline | cytosol | 2.6.1.82 | NOEMGP_12190 | -
succinyl-CoA:3-hydroxy-3-methylglutarate CoA-transferase | Succinyl-CoA + Meglutol <=> Succinate + HMG-CoA | cytosol | 2.8.3.13 | NOEMGP_11080 | -